Path2Models BMID000000141637: Benzoxazinoid biosynthesis
Organism: Escherichia coli 'BL21-Gold(DE3)pLysS AG'
1 reaction and 1 gene.
The model assigns no subsystems; reactions are grouped by the KEGG pathway of their KEGG reaction, so a group may be only a fragment of its pathway. Arrows are two-way because the pipeline did not curate directions.

- indole + D-glyceraldehyde 3-phosphate ⇌ (1S,2R)-1-C-(indol-3-yl)glycerol 3-phosphate(2-) in the intracellular. (1S,2R)-1-C-(indol-3-yl)glycerol 3-phosphate D-glyceraldehyde-3-phosphate-lyase (EC 4.1.2.8, 4.2.1.20), encoded by ECBD_2362.